Riboflavin metabolism in Butyrivibrio proteoclasticus B316
Subsystem of KBase model GCF_000145035.1, a genome-scale metabolic model of Butyrivibrio proteoclasticus B316. It holds 9 reactions and 1 gene.
The model file names no subsystems; reactions are grouped by the subsystem or pathway that their identifiers have in BiGG, VMH, KEGG or MetaCyc, so a group may be only a fragment of its pathway.

reaction | equation | compartment | EC | gene rule | PMID
rxn00300_c0: GTP 7,8-8,9-dihydrolase (diphosphate-forming) | 3 H2O + GTP => PPi + Formate + 3 H+ + 2,5-Diamino-6-(5'-phosphoribosylamino)-4-pyrimidineone | cytosol | 3.5.4.25 | - | -
rxn02475_c0: 2,5-Diamino-6-hydroxy-4-(5-phosphoribosylamino)-pyrimidine 2-aminohydrolase | H2O + H+ + 2,5-Diamino-6-(5'-phosphoribosylamino)-4-pyrimidineone => NH3 + 5-Amino-6--5-phosphoribosylaminouracil | cytosol | 3.5.4.26 | - | -
rxn02474_c0: 5-amino-6-(5-phosphoribitylamino)uracil:NADP+ 1'-oxidoreductase | NADPH + H+ + 5-Amino-6--5-phosphoribosylaminouracil => NADP + 5-Amino-6--5-phosphoribitylaminouracil | cytosol | 1.1.1.193 | - | -
rxn05039_c0: pyrimidine phosphatase | H2O + 5-Amino-6--5-phosphoribitylaminouracil => Phosphate + 4--1-D-Ribitylamino-5-aminouracil | cytosol | 3.1.3.-, 3.1.3.104 | - | -
rxn03080_c0: 5-amino-6-(D-ribitylamino)uracil butanedionetransferase | 4--1-D-Ribitylamino-5-aminouracil + 3-4-dihydroxy-2-butanone4-phosphate => 2 H2O + Phosphate + H+ + 6-7-Dimethyl-8--1-D-ribityllumazine | cytosol | 2.5.1.78 | - | -
rxn00048_c0: 6,7-Dimethyl-8-(1-D-ribityl)lumazine:6,7-dimethyl-8-(1-D-ribityl)lumazine 2,3-butanediyltransferase | H+ + 2 6-7-Dimethyl-8--1-D-ribityllumazine => Riboflavin + 4--1-D-Ribitylamino-5-aminouracil | cytosol | 2.5.1.9 | - | -
rxn00392_c0: ATP:riboflavin 5'-phosphotransferase | ATP + Riboflavin <=> ADP + FMN + H+ | cytosol | 2.7.1.26 | BPR_RS04985 | -
rxn00122_c0: ATP:FMN adenylyltransferase | ATP + FMN => PPi + FAD | cytosol | 2.7.7.2 | BPR_RS04985 | -
rxn05040_c0: D-ribulose 5-phosphate formate-lyase (L-3,4-dihydroxybutan-2-one 4-phosphate-forming) | D-Ribulose5-phosphate => Formate + H+ + 3-4-dihydroxy-2-butanone4-phosphate | cytosol | 4.1.99.12 | - | -